Faecimonas_sp017886705_corn_gapFilled_adapted (ParkinsonLab/Chicken_microbiome): fatty acid biosynthesis initiation I
Organism: an organism or community that the file does not name
9 reactions and 2 genes.

reaction | equation | compartment | EC | gene rule | PMID
Octanoyl-[acyl-carrier protein]:malonyl-[acyl-carrier-protein] C-acyltransferase (decarboxylating) | H+ + Octanoyl-ACP + Malonyl-acyl-carrierprotein- → CO2 + 3-oxodecanoyl-acp + ACP | cytosol | 2.3.1.85, 2.3.1.86 | k141_183_36281_34605 or k141_199_17654_19330 | -
acetyl-CoA:[acyl-carrier-protein] S-acetyltransferase | Acetyl-CoA + ACP ⇌ CoA + Acetyl-ACP | cytosol | 2.3.1.85, 2.3.1.86 | k141_183_36281_34605 or k141_199_17654_19330 | -
Acyl-[acyl-carrier-protein]:malonyl-[acyl-carrier-protein] C-acyltransferase (decarboxylating) | H+ + Malonyl-acyl-carrierprotein- + Acetyl-ACP → CO2 + Acetoacetyl-ACP + ACP | cytosol | 2.3.1.85, 2.3.1.86 | k141_183_36281_34605 or k141_199_17654_19330 | -
Malonyl-CoA:[acyl-carrier-protein] S-malonyltransferase | ACP + Malonyl-CoA → CoA + Malonyl-acyl-carrierprotein- | cytosol | 2.3.1.85, 2.3.1.86 | k141_183_36281_34605 or k141_199_17654_19330 | -
Tetradecanoyl-[acyl-carrier protein]:malonyl-[acyl-carrier-protein] C-acyltransferase (decarboxylating) | H+ + Myristoyl-ACP + Malonyl-acyl-carrierprotein- → CO2 + 3-oxohexadecanoyl-acp + ACP | cytosol | 2.3.1.85, 2.3.1.86 | k141_183_36281_34605 or k141_199_17654_19330 | -
dodecanoyl-[acyl-carrier-protein]:malonyl-[acyl-carrier-protein] C-acyltransferase (decarboxylating) | H+ + Dodecanoyl-ACP + Malonyl-acyl-carrierprotein- → CO2 + 3-oxotetradecanoyl-acp + ACP | cytosol | 2.3.1.85, 2.3.1.86 | k141_183_36281_34605 or k141_199_17654_19330 | -
butyryl-[acyl-carrier protein]:malonyl-[acyl-carrier-protein] C-acyltransferase (decarboxylating) | H+ + Butyryl-ACP + Malonyl-acyl-carrierprotein- → CO2 + 3-Oxohexanoyl-[acp] + ACP | cytosol | 2.3.1.85, 2.3.1.86 | k141_183_36281_34605 or k141_199_17654_19330 | -
Decanoyl-[acyl-carrier protein]:malonyl-[acyl-carrier-protein] C-acyltransferase (decarboxylating) | H+ + Decanoyl-ACP + Malonyl-acyl-carrierprotein- → CO2 + 3-oxododecanoyl-acp + ACP | cytosol | 2.3.1.85, 2.3.1.86 | k141_183_36281_34605 or k141_199_17654_19330 | -
hexanoyl-[acyl-carrier protein]:malonyl-[acyl-carrier-protein] C-acyltransferase (decarboxylating) | H+ + Hexanoyl-ACP + Malonyl-acyl-carrierprotein- → CO2 + 3-oxooctanoyl-acp + ACP | cytosol | 2.3.1.85, 2.3.1.86 | k141_183_36281_34605 or k141_199_17654_19330 | -